One subsystem of Model Exported from COBRA Toolbox (ssbio/Treponema_pallidum_Nichols), a genome-scale metabolic model of an organism or community that the file does not name: 3 reactions and 2 genes.
The model file names no subsystems; reactions are grouped by the subsystem or pathway that their identifiers have in BiGG, VMH, KEGG or MetaCyc, so a group may be only a fragment of its pathway.

1. (R)-Lactate:NAD+ oxidoreductase, EC 1.1.1.28
   NAD + D-Lactate => H+ + Pyruvate + NADH  (cytosol)
   Genes: TPANIC_RS00185

2. ATP:pyruvate,phosphate phosphotransferase, EC 2.7.9.1
   ATP + Phosphate + Pyruvate => PPi + 2 H+ + AMP + Phosphoenolpyruvate  (cytosol)
   Genes: TPANIC_RS03700

3. (R)-Lactate:NAD+ oxidoreductase, EC 1.1.1.28
   H+ + Pyruvate + NADH => NAD + D-Lactate  (cytosol)
   Genes: TPANIC_RS00185

Subsystem: Pyruvate metabolism